Phosphoglycerolipid metabolism in an organism or community that the file does not name
Subsystem of SsalmonicidaATCC50377 (maureencarey/paradigm), a genome-scale metabolic model of an organism or community that the file does not name. It holds 15 reactions.
The model file names no subsystems; reactions are grouped by the subsystem or pathway that their identifiers have in BiGG, VMH, KEGG or MetaCyc, so a group may be only a fragment of its pathway.

reaction | equation | compartment | EC | gene rule | PMID
CDP-diacylglycerol synthase (18:1(9Z)/16:0) | CTP + H+ + 1-(9Z)-octadecenoyl,2-hexadecanoyl-sn-glycerol 3-phosphate => CDP-1-(11Z)-octadecenoyl,2-hexadecanoyl-sn-glycerol + Diphosphate | cytoplasm | - | - | -
Phosphatidate phosphatase(18:0/18:2(9Z,12Z)) | H2O + 1-octadecanoyl-2-9,12-octadecadienoyl-sn-glycerol-3-phosphate => 1,2-Diacyl-sn-glycerol(18:0/18:2(9Z,12Z)) + Phosphate | cytoplasm | - | - | -
CDP-ethanolamine: diacylglycerol ethanolamine phosphotransferase (18:0/18:0) | 1 2 Diacyl sn glycerol dioctadecanoyl n C180 + CDPethanolamine => CMP + H+ + Phosphatidylethanolamine (dioctadecanoyl, n-C18:0) | cytoplasm | - | - | -
1-9-Hexadecenoyl-sn-glycerol-3-phosphate O-acyltransferase (C18:1(9Z)) (CoA Substrate) | 1-hexadec-9-enoyl-sn-glycerol 3-phosphate + Octadecenoyl-CoA (n-C18:1CoA) => CoA + 1-9-hexadecenoyl-2-9-octadecenoyl-sn-glycerol-3-phosphate | cytoplasm | - | - | -
Phosphatidate phosphatase (16:1(9Z)/18:1(9Z)) | H2O + 1-9-hexadecenoyl-2-9-octadecenoyl-sn-glycerol-3-phosphate => 1,2-Diacyl-sn-glycerol(16:1(9Z)/18:1(9Z)) + Phosphate | cytoplasm | - | - | -
CDP-choline: diacylglycerol choline phosphotransferase (16:1(9Z)/18:1(9Z)) | 1,2-Diacyl-sn-glycerol(16:1(9Z)/18:1(9Z)) + CDPcholine => CMP + H+ + Phosphatidylcholine(16:1(9Z)/18:1(9Z)) | cytoplasm | - | - | -
CDP-ethanolamine: diacylglycerol ethanolamine phosphotransferase (20:5(5Z,8Z,11Z,14Z,17Z)/20:5(5Z,8Z,11Z,14Z,17Z)) | 1,2-Diacyl-sn-glycerol(20:5(5Z,8Z,11Z,14Z,17Z)/20:5(5Z,8Z,11Z,14Z,17Z)) + CDPethanolamine => CMP + H+ + Phosphatidylethanolamine(20:5(5Z,8Z,11Z,14Z,17Z)/20:5(5Z,8Z,11Z,14Z,17Z)) | cytoplasm | - | - | -
Lysophosphatidylcholine hydrolase (18:0) | 1-18:0-2-lysophosphatidylcholine + H2O => Sn-Glycero-3-phosphocholine + H+ + Octadecanoate (n-C18:0) | cytoplasm | - | - | -
Lysophosphatidylcholine hydrolase (16:1(9Z)) | 1-16:1(9Z)-2-lysophosphatidylcholine + H2O => Sn-Glycero-3-phosphocholine + H+ + Hexadecenoate (n-C16:1) | cytoplasm | - | - | -
1-Octadecanoyl-sn-glycerol-3-phosphate O-acyltransferase (C14:0) (CoA Substrate) | 1-octadecanoyl-sn-glycerol 3-phosphate + Tetradecanoyl-CoA (n-C14:0CoA) => CoA + 1-octadecanoyl-2-tetradecanoyl-sn-glycerol-3-phosphate | cytoplasm | - | - | -
Phosphatidate phosphatase (18:0/14:0) | H2O + 1-octadecanoyl-2-tetradecanoyl-sn-glycerol-3-phosphate => 1,2-Diacyl-sn-glycerol(18:0/14:0) + Phosphate | cytoplasm | - | - | -
CDP-choline: diacylglycerol choline phosphotransferase (20:5(5Z,8Z,11Z,14Z,17Z)/20:5(5Z,8Z,11Z,14Z,17Z)) | 1,2-Diacyl-sn-glycerol(20:5(5Z,8Z,11Z,14Z,17Z)/20:5(5Z,8Z,11Z,14Z,17Z)) + CDPcholine => CMP + H+ + Phosphatidylcholine(20:5(5Z,8Z,11Z,14Z,17Z)/20:5(5Z,8Z,11Z,14Z,17Z)) | cytoplasm | - | - | -
2-lysophosphatidylcholine O-acyl transferase (16:1(9Z)/18:1(9Z)) | 1-16:1(9Z)-2-lysophosphatidylcholine + Octadecenoyl-CoA (n-C18:1CoA) => CoA + Phosphatidylcholine(16:1(9Z)/18:1(9Z)) | cytoplasm | - | - | -
1-9-Hexadecenoyl-sn-glycerol-3-phosphate O-acyltransferase (C16:1(9Z)) (CoA Substrate) | 1-hexadec-9-enoyl-sn-glycerol 3-phosphate + Hexadecenoyl-CoA (n-C16:1CoA) => CoA + 1,2-dihexadec-9-enoyl-sn-glycerol 3-phosphate | cytoplasm | - | - | -
1-Octadecanoyl-sn-glycerol-3-phosphate O-acyltransferase (C18:0) (CoA Substrate) | 1-octadecanoyl-sn-glycerol 3-phosphate + Octadecanoyl-coa => CoA + 1,2-dioctadecanoyl-sn-glycerol 3-phosphate | cytoplasm | - | - | -